One subsystem of m9-EX_cit_e:7.44Context_Model (extrevaro/e-merlin), a genome-scale metabolic model of Pseudomonas putida KT2440: 7 reactions and 7 genes.
The model file names no subsystems; reactions are grouped by the subsystem or pathway that their identifiers have in BiGG, VMH, KEGG or MetaCyc, so a group may be only a fragment of its pathway.

1. Cysteinyl-tRNA synthetase, EC 6.1.1.15, 6.1.1.16
   ATP C10H12N5O13P3 + L-Cysteine + TRNA(Cys) -> AMP C10H12N5O7P + L-Cysteinyl-tRNA(Cys) + Diphosphate  (cytosol)
   Genes: PP_2905

2. Glutaminyl-tRNA synthetase, EC 6.1.1.18
   ATP C10H12N5O13P3 + L-Glutamine + TRNA(Gln) -> AMP C10H12N5O7P + L-Glutaminyl-tRNA(Gln) + Diphosphate  (cytosol)
   Genes: PP_2904

3. Selenocysteine synthase, EC 2.9.1.1
   Selenophosphate + L-Seryl-tRNA(Sec) -> H+ + Phosphate + L-Selenocysteinyl-tRNA(Sec)  (cytosol)
   Genes: PP_0493

4. Threonyl-tRNA synthetase, EC 6.1.1.3
   ATP C10H12N5O13P3 + L-Threonine + TRNA(Thr) -> AMP C10H12N5O7P + Diphosphate + L-Threonyl-tRNA(Thr)  (cytosol)
   Genes: PP_2465

5. Tryptophanyl-tRNA synthetase, EC 6.1.1.2
   ATP C10H12N5O13P3 + TRNA(Trp) + L-Tryptophan -> AMP C10H12N5O7P + Diphosphate + L-Tryptophanyl-tRNA(Trp)  (cytosol)
   Genes: PP_1311

6. Alanyl-tRNA synthetase, EC 6.1.1.7
   L-Alanine + ATP C10H12N5O13P3 + TRNA(Ala) -> L-Alanyl-tRNA(Ala) + AMP C10H12N5O7P + Diphosphate  (cytosol)
   Genes: PP_4474

7. Aspartyl-tRNA synthetase, EC 6.1.1.12, 6.1.1.23
   L-Aspartate + ATP C10H12N5O13P3 + TRNA(Asp) -> AMP C10H12N5O7P + L-Aspartyl-tRNA(Asp) + Diphosphate  (cytosol)
   Genes: PP_1213

Genes: PP_2905, PP_2904, PP_0493, PP_2465, PP_1311, PP_4474, PP_1213

Subsystem: tRNA charging